One subsystem of VYCS01-draft (chinnyy/Gapseq_sponge_MAGs), a genome-scale metabolic model of an organism or community that the file does not name: 4 reactions and 1 gene.

- NAD + Cholate => H+ + NADH + 3alpha,12alpha-Dihydroxy-7-oxo-5beta-cholanate in the cytosol. 3alpha,7alpha,12alpha-Trihydroxy-5beta-cholanate:NAD+ 7-oxidoreductase (EC 1.1.1.159), encoded by contig_1_1202199_1203950.
- NAD + Chenodiol => H+ + NADH + (3alpha,5beta)-3-hydroxy-7-oxocholan-24-oate in the cytosol. chenodeoxycholate dehydrogenase chenodeoxycholate dehydrogenase (EC 1.1.1.159), encoded by contig_1_1202199_1203950.
- NAD [cytosol] + Cholate [extracellular space] => H+ [cytosol] + NADH [cytosol] + 3alpha,12alpha-Dihydroxy-7-oxo-5beta-cholanate [extracellular space]. 7-alpha hydroxysteroid dehydrogenase, NAD+ dependent, cholate specific (EC 1.1.1.159), encoded by contig_1_1202199_1203950.
- NAD [cytosol] + Chenodiol [extracellular space] => H+ [cytosol] + NADH [cytosol] + (3alpha,5beta)-3-hydroxy-7-oxocholan-24-oate [extracellular space]. 7-alpha hydroxysteroid dehydrogenase, NAD+ dependent (EC 1.1.1.159), encoded by contig_1_1202199_1203950.

Subsystem: ursodeoxycholate biosynthesis (bacteria)